AGORA2 Escherichia coli 99 0816: Exchange/demand reaction
Organism: Escherichia coli 99 0816
575 reactions and 120 genes.

1. Demand for ATP, Cytosolic
   ATP + H2O => ADP + H+ + phosphate  (cytosol)

2. DNA replication
   => DNA replication  (cytosol)
   Genes: BC70_RS17355 and unknown gene and (WP_000290823.1 or BC70_RS26840 or WP_001495152.1 or WP_000126696.1 or BC70_RS01765 or BC70_RS12490) and unknown genes and BC70_RS02265 and BC70_RS20370 and BC70_RS07090 and unknown gene and BC70_RS07020 and BC70_RS09650 and unknown gene and (WP_000059116.1 or BC70_RS03585) and unknown gene and BC70_RS03590 and (WP_000833607.1 or WP_000918827.1 or WP_000833628.1 or WP_001411704.1 or BC70_RS06870) and (BC70_RS03600 or WP_000072067.1) and unknown gene and (BC70_RS10715 or WP_001281251.1) and BC70_RS22675 and BC70_RS03065 and (BC70_RS16105 or WP_001295576.1) and BC70_RS21115

3. Protein biosynthesis
   => Protein biosynthesis  (cytosol)
   Genes: BC70_RS13350 and BC70_RS06380 and BC70_RS02835 and BC70_RS02855 and BC70_RS02820 and (BC70_RS07430 or BC70_RS01405) and BC70_RS02770 and BC70_RS14175 and BC70_RS11430 and BC70_RS03580 and BC70_RS06085 and BC70_RS04160 and BC70_RS18370 and BC70_RS02845 and BC70_RS02205 and BC70_RS0123795 and unknown gene and BC70_RS23445 and BC70_RS20820 and BC70_RS06080 and BC70_RS11645 and BC70_RS04505 and BC70_RS14165 and BC70_RS06875 and BC70_RS08405 and BC70_RS02790 and BC70_RS14560 and BC70_RS02840 and BC70_RS02760 and BC70_RS02200 and BC70_RS05680 and unknown gene and BC70_RS02785 and unknown gene and BC70_RS14180 and (BC70_RS22025 or BC70_RS17970 or BC70_RS02260) and BC70_RS05675 and BC70_RS02870 and BC70_RS18380 and BC70_RS08730 and BC70_RS00840 and BC70_RS23475 and BC70_RS11255 and BC70_RS02750 and BC70_RS02830 and unknown gene and BC70_RS14185 and BC70_RS18375 and BC70_RS04165 and BC70_RS02800 and BC70_RS02860 and BC70_RS02805 and BC70_RS04510 and BC70_RS22655 and BC70_RS0126415 and (BC70_RS02775 or BC70_RS22030) and BC70_RS02810 and BC70_RS02850 and BC70_RS14170 and (BC70_RS02720 or WP_000004459.1) and BC70_RS02880 and BC70_RS05500 and BC70_RS02815 and BC70_RS02195 and BC70_RS06275 and BC70_RS17405 and BC70_RS20360 and BC70_RS02825 and BC70_RS06280 and BC70_RS02765 and BC70_RS09185 and BC70_RS02865 and BC70_RS02795 and BC70_RS13415 and BC70_RS02875 and BC70_RS22750 and BC70_RS08745

4. RNA transcription
   => RNA transcription  (cytosol)
   Genes: BC70_RS08740 and (BC70_RS06865 or WP_000437371.1) and (WP_000239733.1 or BC70_RS03575) and BC70_RS08910 and BC70_RS06920 and unknown gene and BC70_RS10245 and BC70_RS02185 and (BC70_RS06360 or WP_001031057.1) and BC70_RS02755 and BC70_RS02190 and unknown genes

Boundary reactions, cytosol, leaves the system: 4-Hydroxy-benzyl alcohol; 5-deoxyribose; 5-Methylthio-D-ribose; S-Adenosyl-4-methylthio-2-oxobutanoate; glycolaldehyde; Hydroquinone; Sodium; Biotin; 5-Deoxyadenosine; glycine betaine; KDO(2)-lipid IV(A) with laurate; [ThiS protein].

Boundary reactions, cytosol, both ways: 4,5-dihydroxy-2,3-pentanedione; Produced biomass; 5,6-Dimethylbenzimidazole; Sulfur; Thiocarboxy-[ThiS protein].

Boundary reactions, extracellular space, both ways: 1,5-Diaminopentane; 1-hydroxy S-ibuprofen; 1-hydroxy S-ibuprofen-glucuronide; 1-OH-midazolam-glucuronide; 1-OH-midazolam; 2-Dehydro-3-deoxy-D-gluconate; 2-Demethylmenaquinone 8; 2-hydroxy-atorvastatin-acid / ortho-hydroxy-atorvastatin acid; 2-hydroxy-atorvastatin-acyl-glucuronide; 2-hydroxy-atorvastatin-lactone / ortho-hydroxy-atorvastatin lactone; 2-hydroxy-atorvastatin-lactone-glucuronide; 2-hydroxy-S-ibuprofen; 2-hydroxy S-ibuprofen-glucuronide; 2-Oxobutanoate; 2-Hydroxycarbamazepine; 2-Hydroxy Carbamazepine Glucuronide; 2-Hydroxymetronidazole; 2-Hydroxymetronidazole Glucuronide; L-dopa; 3-hydroxy S-ibuprofen; 3-hydroxy S-ibuprofen-glucuronide; 3-methoxy-acetaminophen; 3-Hydroxycarbamazepine; 3-Hydroxy Carbamazepine Glucuronide; 3-Hydroxydesloratadine; 3-Hydroxydesloratadine Glucuronide; 3-Hydroxy N-Desethylamiodarone (3-Hydroxy_MDEA) (M8); 3-Hydroxy N-Desethylamiodarone Glucuronide (3-Hydroxy_MDEA_Glc) (M15); 3-Hydroxymorphinan; 3-Hydroxymorphinan O-Glucuronide; 4-Aminobutanoate; 4-Aminobenzoate; 4-Dehydroxytempol; 4-Dehydroxytempol 1-O-Glucuronide; 4-OH-midazolam-glucuronide; 4-Hydroxydiclofenac; 4-Hydroxydiclofenac Glucuronide; 4-Hydroxybenzyl Ketoprofen; 4-Hydroxybenzyl Ketoprofen Glucuronide; 4-Hydroxy Levamisole (M1); 4-Hydroxy Levamisole Glucuronide; 4-Hydroxymethamphetamine; 4-Hydroxymethamphetamine Glucuronide; 4-Hydroxypropanolol; 4-Hydroxypropranolol Glucuronide; 4-Hydroxytriazolam; 4-Hydroxy Triazolam Glucuronide; 4-Hydroxyvoriconazole; 4-Hydroxyvoriconazole Glucuronide; 4-OH-midazolam; 5-Aminosalicylic Acid (Mesalamine); 5-Fluorouracil; 5-Methyltetrahydrofolate; 5-Hydroxy-Sulfapyridine; 5-Hydroxy-Sulfapyridine-O-Glucuronide; 5-hydroxy-fluvastatin; 5-hydroxy-fluvastatin-glucuronide; 6-beta-OH-gliclazide; 6-beta-OH-gliclazide-glucuronide; 6-hydroxy-fluvastatin; 6-hydroxy-fluvastatin-glucuronide; 7-Aminoclonazepam; 7-beta-OH-gliclazide; 7-beta-OH-gliclazide-glucuronide; 7-Dehydrochenodeoxycholate; 3alpha,12alpha-Dihydroxy-7-oxo-5beta-cholanate; 7-hydroxy-Efavirenz; 7-hydroxy-Efavirenz Glucuronide; 8,14-Dihydroxyefavirenz; 8,14-Dihydroxyefavirenz Glucuronide; 8-hydroxy-Efavirenz; 8-hydroxy-Efavirenz Glucuronide; chenodeoxycholate; L-cysteate(1-); N-Hydroxylated Phenacetin; N-Hydroxylated Phenacetin Glucuronide; R-6-Hydroxywarfarin; R-6-Hydroxywarfarin Glucuronate; R-7-Hydroxywarfarin; R-7-Hydroxy Warfarin Glucuronate; R-8-Hydroxywarfarin; R-8-Hydroxywarfarin Glucuronate; S-4-Hydroxywarfarin; S-4-Hydroxywarfarin Glucuronate; S-6-Hydroxywarfarin; S-6-Hydroxywarfarin Glucuronate; Acetate; N-Acetyl-5-Aminosalicylic Acid; Acetyl 4-Aminobenzoylglycine; Acetyl 4-Aminobenzoylglycine Glucuronide; Acetaldehyde; N-acetyl-D-glucosamine; N-Acetylisoniazid; acetaminophen/ paracetamol; Acetaminophen Glucuronide; Acetaminophen glucuronide; Adenosine; Adenosylcobalamin; 2-Oxoglutarate; D-alanine; L-alanine; L-alanyl-L-aspartate; L-alanyl-L-glutamine; L-alanyl-L-glutamate; L-alanylglycine; L-alanyl-L-histidine; L-alanyl-L-leucine; L-alanyl-L-threonine; Allantoin; 4-Hydroxyalprazolam; 4-Hydroxyalprazolam Glucuronide; Alpha-Hydroxyalprazolam; Alpha-Hydroxyalprazolam Glucuronide; Desmethylalfentanil (AM14); Desmethylalfentanil Glucuronide (AM14 Glucuronide); AM1c (cyclosporine); AM1c-glucuronide (cyclosporine); N-(4-Hydroxyphenyl)Propanamide (AM5); N-(4-Hydroxyphenyl)Propanamide Glucuronide (AM5 Glucuronide); Desmethylnoralfentanil (AM6); Desmethylnoralfentanil Glucuronide (AM6 Glucuronide); Amiodarone; Carboxylamiodarone (M12); Carboxylamiodarone Glucuronide (M19); Amiodarone Glucuronide (M16); 4-Aminobenzoylglycine; 4-Aminobenzoylglycine Glucuronide; Oxidation Product Of M3 M6; Amantadine M6 Glucuronide; 7-Amino Nitrozepam; L-arabinose; Arbutin; L-arginine; L-asparagine; arsenite; arsenate; L-aspartate; atorvastatin-acid; atorvastatin-acyl-glucuronide / G2; atorvastatin-ether-glucuronide -G1; atorvastatin-lactone; atorvastatin-lactone-ether-glucuronide / G3; (Bis-(P-Hydroxyphenyl)-Pyridyl-2-Methane; Bis-(P-Hydroxy-Phenyl)-Pyridyl-2-Methane Glucuronide; BILR 355; BILR M10; BILR M12; BILR M14; BILR M15; BILR M16.

Boundary reactions, extracellular space, both ways: BILR M7; Bosentan; Bosentan Glucuronide; Biotin; butanesulfonate; benzoate; Benzoic Acid Glucuronide; Benzamide; calcium(2+); S-carboxy ibuprofen; S-carboxy ibuprofen glucuronide; Cob(I)alamin; Cob(II)alamin; Carbamazepine; Carbamazepine Glucuronide; Cadmium; CD6168; CD6168 Glucuronide; L-cysteinylglycine; Chloramphenicol; Chloramphenicol 3-Glucuronide; Choline; Cholate; Citrate; Chloride; Celecoxib; Carboxycelecoxib; Carboxycelecoxib Glucuronide; Celecoxib Glucuronide; Clopidogrel Carboxylic Acid; Clopidogrel Acyl-Beta-D-Glucuronide; Carbon dioxide; Co2+; L-Carnitine; cerivastatin-M1; cerivastatin-M23; cytosine; crotonobetaine; Cu2+; cerivastatin-M1-glucuronide; cerivastatin-M23-glucuronide; Cyanate; Cytidine; Clonazepam; Deaminated Amiodarone (M5); Deaminated Amiodarone Glucuronide (M14); 2-deoxyadenosine; Diclofenac; Diclofenac Acyl Glucuronide; deoxycholic acid; Deoxycytidine; Di-N-Desethylamiodarone (DDEA); Di-N-Desethylamiodarone Glucuronide Conjugate (DDEA_Glc); Desmethylastemizole; Desmethylastemozole Glucuronide; Gemcitabine; 2,2-Difluorodeoxyuridine; glycochenodeoxycholate; Deoxyguanosine; 2,3-dihydroxicinnamic acid; 3-(2,3-Dihydroxyphenyl)propanoate; Digoxin; Digoxin 16-Glucuronide; Deoxyinosine; Deleobuvir; Deleobuvir Glucuronide; Dimethylamine; Dimethyl sulfide; Dimethyl sulfoxide; 5-O-Desmethyl Donepezil; 6-O-Desmethyldonepezil; Donepezil Metabolite M11; Donepezil Metabolite M12; Donepezil Metabolite M13; Donepezil Metabolite M14; Donepezil Metabolite M9; Etravarine Dihydroxylated (M4, M5, M6); Etravarine Dihydroxylated Glucuronide; Dihydroxyvoriconazole; Dihydroxyvoriconazole Glucuronide; Dopamine; 2-deoxy-D-ribose; Deoxyuridine; Dextrorphan; Dextrorphan O-Glucuronide; Efavirenz; Efavirenz Glucuronide; Eltrombopag; Eltrombopag Glucuronide (M2); Eltrombopag M3 (Glucuronide Conjugate); Eltrombopag M4 (Glucuronide Conjugate); Estradiol c; 17beta-estradiol 3-glucosiduronic acid; Estriol c; 16-Glucuronide-estriol; Estrone cytosol; estrone 3-glucosiduronic acid; Ethanolamine; ethanesulfonate; Ethanol; Ezetimibe; Ezetimibe Glucuronide; formaldehyde; 5-Fluorocytosine; Fe2+; Fe3+; Ferrichrome; Folate; Formate; D-Fructose; D-Fructuronate; L-Fucose 1-phosphate; Fumarate; fluvastatin; fluvstatin-glucuronide; des-isopropyl-dihydro-fluvastatin-tetranor; des-isopropyl-dihydro-fluvastatin-tetranor-glucuronide; D-Glucose 6-phosphate; D-Galactose; D-Galactarate; D-Galactonate; galactitol; D-Galacturonate; D-Glucosamine; gamma-butyrobetaine; glycocholate; glucuronide-conjugate of 3-methoxy-acetaminophen; D-glucose; D-gluconate; D-glucarate(2-); D-glucuronate; L-glutamine; Galantamine; Galantamine Glucuronide; L-glutamate; Glycine; Glycyl-L-asparagine; Glycyl-L-aspartate; glycine betaine; Glycerol; Glycerol 3-phosphate; Gly-Cys; Glycyl-L-glutamine; Glycyl-L-glutamate; Glycylleucine; Glycyl-L-methionine; Glycylphenylalanine; Glycylproline; Glycyl-L-tyrosine; Gemfibrozil.

Boundary reactions, extracellular space, both ways: Gemfibrozil 1-O-Beta-Glucuronide; Gemfibrozil M1 (4-Ring Hydroxylated Metabolite); Gemfibrozil M2 (Benzyl Alcohol Metabolite); Gemfibrozil M3 (Benzoic Acid Metabolite); M3 Glucuronide; M2 Glucuronide; M1 Glucuronide; Guanosine; glucuronide-thiomethyl-acetaminophen conjugate; proton; Hydrogen; Water; Hexadecanoate (n-C16:0); hexanesulfonate; Hg2+; L-histidine; Hesperetin; Hesperetin 3,7-Diglucuronide; Hesperetin 3-O-Glucuronide (Aglycone Of Hesperidin); Hesperetin 3-O-Sulfate; Hesperetin 3-O-Glucuronide 7-Sulfate; Hesperetin 7-O-Glucuronide (Aglycone Of Hesperidin); Hesperetin 7-O-Sulfate; Hesperetin 7-O-Glucuronide 3-Sulfate; Hypoxanthine; ibuprofen-S; ibuprofen acyl glucuronide; L-Idonate; L-isoleucine; Indomethacin; Indomethacin Glucuronide; indole-3-acetate; Indole; Inosine; Indinavir; Indanyl Glucuronide M1; Isethionic acid; Isoniazid; Isosorbide 5-Mononitrate; Isosorbide 5-Mononitrate 2-Beta-D-Glucuronide; potassium; Ketoprofen (2-(3-Benzoylphenyl)Propionic Acid); Ketoprofen Glucuronide; D-lactate; L-lactate; Lactulose; Lactose; L-leucine; Losartan-E3174/ losartan-M6; Losartan; Losartan-N1-glucuronide; Losartan-M4 (glucuronide derivative); Losartan-N2-glucuronide / Losartan-M7; L-lysine; L-malate; Maltose; Maltohexaose; maltotriose; D-Mannose; D-Mannose 6-phosphate; mannotriose (beta-1,4); Midazolam; Midazolam Glucuronide; Midazolam-Glucuronide; Melibiose; methanol; D-Methionine; L-methionine; L-methionyl-L-alanine; L-methionine-R-sulfoxide; L-Methionine Sulfoxide; magnesium; Misonidazole; Misonidazole Glucuronide; Mn2+; D-Mannitol; 3-(n-Morpholino)Propanesulfonic Acid; Menaquinone 7; Menaquinone 8; Morphine; Morphine 3-Glucuronide; Morphine 6-Glucuronide; methanesulfonate; Metronidazole; Metronidazole Beta-D-Glucuronide; Sodium; Nicotinate; Nicotinamide; Nitrosochloramphenicol; Ammonium; NMN; Nitrite; Nitrate; Nisoldipine (M5); Nisoldipine (M5) Glucuronide; Norverapamil; Norverapamil Glucuronide; Nitrazepam, Benzalin, Neozepam; O2; octadecanoate (n-C18:0); O-Desmethylepigalantamine; O-Desmethylepigalantamine Glucuronide; O-Desmethylgalantamine; O-Desmethylgalantamine Glucuronide; Etravarine Monohydroxylated (M1, M2, M3); Etravarine Monohydroxylated Glucuronide (M7); P-Hydroxyphenobarbital; Phenobarbital O-Glucuronide; Ornithine; oxalate(2-); phenylacetate; Lead; p-Cresol; L-phenylalanine; Protoheme; p-hydroxyphenylpropionic acid; 3-(3-Hydroxyphenyl)Propionate Glucuronide; Phenacetin Glucuronide; hydrogenphosphate; Pimelate; (R)-Pantothenate; Propionate; Diphosphate; Phenylpropanoate; L-proline; Probenecid; Probenecid Acyl Beta-D-Glucuronide; Prontosil; Prontosil Glucuronide; Propranolol; Propranolol Glucuronide; Paroxetine Mi; Paroxetine Mii; Paroxetine Mii Glucuronide; Paroxetine Mi Glucuronide; Putrescine; pitavastatin; pitavastatin-glucuronide; pravastatin; pravastatin glucuronide; Pyridoxamine; Pyridoxal; Pyridoxine; R406; Lactam N-Glucuronide Of R406; R529; Glucuronide R529; R788 (Fostamatinib); Regorafenib; regorafenib-N-ß-glucuronide.

Boundary reactions, extracellular space, both ways: Repaglinide; Repaglinide Acyl-Beta-D-Glucuronide; D-ribose; Riboflavin; SKF 104557 (N-Despropyl Ropinirole); SKF 104557 Carbamyl Glucuronide; SKF 96990; SKF 96990 Glucuronide; Hydroxy Ropinirole; SKF 89124 Glucuronide; rosuvastatin; rosuvastatin-glucuronide; Salicin; Sb-611855 (Intermediate Of M3); Sb_Y (Intermediate Of M4); D-glucitol; SCH 488128; SCH 57871; SCH 57871 Glucuronide; selenate; selenite; D-serine; L-serine; Nw 1689 (N-Dealkylated Safinamide); Nw 1689 Acyl Glucuronide; Sulfathiazole; Sulfathiazole Glucuronide; Siroheme; simvastatin-acyl-glucuronide; 2-Sulfamoylacetylphenol; 2-Sulfamoylacetylphenol Glucuronide; simvastatin dihydroxy acid form; SN-38; SN38 glucuronide; sulfate; Spermidine; Sulfinpyrazone; Sulfinpyrazone Glucuronide; Sulfinpyrazone Sulfone; Sulfinpyrazone Sulfone Glucuronide; Sitagliptin; Sitagliptin M3 (Ether Glucuronide Conjugate Of A Hydroxylated Derivative); Sitagliptin M4 (N-Carbomyl Glucuronide Conjugate); Succinate; Sucrose; sulfoacetate; D-Tagaturonate; N-(2-Methyl-3-Chlorophenyl)-Anthranilic Acid; Taurine; taurocholate; taurochenodeoxycholate; Taurodeoxycholic acid; Troglitazone; Troglitazone Glucuronide; 5,6,7,8-Tetrahydrofolate; Thiamin; L-threonine; thiomethyl-sulphoxide-conjugate-acetaminophen; Thymidine; Tolfenamic Acid; Tolfenamic Acid 1A; Tolfenamic Acid 1B; Tolfenamic Acid 1X; Tolfenamic Acid 2; Tolfenamic Acid 2A; Tolfenamic Acid 3; Tolfenamic Acid 4; N-(2-Hydroxymethyl-3-Chlorophenyl)-Anthranilic Acid; N-(2-Hydroxymethyl-3-Chloro-4-Hydroxyphenyl)-Anthranilic Acid; N-(2-Formyl-3-Chlorophenyl) Anthranilic Acid; N-(2-Methyl-3- Chloro-4-Hydroxyphenyl)-Anthranilic Acid; Tolfenamic Acid M4A; N-(2-Methyl-3-Chloro-5-Hydroxyphenyl)-Anthranilic Acid; Tolfenamic Acid M5A; Tolfenamic Acid M5B; N-(2-Carboxy-3-Chlorophenyl)-Anthranilic Acid; N-(2-Methyl-3-Chloro-4-Metoxyphenyl)-Anthranilic Acid; Telmisartan; Telmisartan Glucuronide; trimethylamine; thiomethyl-conjugate-acetaminophen; Trimethylamine N-oxide; Tolcapone; Tolcapone N-Acetyl Amino Metabolite; Tolcapone N-Acetyl Amino Glucuronide; Tolcapone Amine Derivative; Tolcapone Amine Glucuronide; Tolcapone 3-Beta-D-Glucuronide; Tempol 1-O-Glucuronide And 4-O-Glucoside; Tempol 4-O-Glucoside; Tempol 4-O-Glucuronide; Tempol Hydroxylamine; Trehalose; L-tryptophan; thiomethyl-sulphoxide-acetaminophen-glucuronide; thiosulfate(2-); tetradecanoate (n-C14:0); L-tyrosine; uracil; Uridine; L-valine; Xanthine; aldehydo-D-xylose; Zinc.

Genes: BC70_RS17355, WP_000290823.1, BC70_RS26840, WP_001495152.1, WP_000126696.1, BC70_RS01765, BC70_RS12490, BC70_RS02265, BC70_RS20370, BC70_RS07090, BC70_RS07020, BC70_RS09650, WP_000059116.1, BC70_RS03585, BC70_RS03590, WP_000833607.1, WP_000918827.1, WP_000833628.1, WP_001411704.1, BC70_RS06870, BC70_RS03600, WP_000072067.1, BC70_RS10715, WP_001281251.1, BC70_RS22675, BC70_RS03065, BC70_RS16105, WP_001295576.1, BC70_RS21115, BC70_RS13350, BC70_RS06380, BC70_RS02835, BC70_RS02855, BC70_RS02820, BC70_RS07430, BC70_RS01405, BC70_RS02770, BC70_RS14175, BC70_RS11430, BC70_RS03580, BC70_RS06085, BC70_RS04160, BC70_RS18370, BC70_RS02845, BC70_RS02205, BC70_RS0123795, BC70_RS23445, BC70_RS20820, BC70_RS06080, BC70_RS11645, BC70_RS04505, BC70_RS14165, BC70_RS06875, BC70_RS08405, BC70_RS02790, BC70_RS14560, BC70_RS02840, BC70_RS02760, BC70_RS02200, BC70_RS05680, BC70_RS02785, BC70_RS14180, BC70_RS22025, BC70_RS17970, BC70_RS02260, BC70_RS05675, BC70_RS02870, BC70_RS18380, BC70_RS08730, BC70_RS00840, BC70_RS23475, BC70_RS11255, BC70_RS02750, BC70_RS02830, BC70_RS14185, BC70_RS18375, BC70_RS04165, BC70_RS02800, BC70_RS02860, BC70_RS02805, BC70_RS04510, BC70_RS22655, BC70_RS0126415, BC70_RS02775, BC70_RS22030, BC70_RS02810, BC70_RS02850, BC70_RS14170, BC70_RS02720, WP_000004459.1, BC70_RS02880, BC70_RS05500, BC70_RS02815, BC70_RS02195, BC70_RS06275, BC70_RS17405, BC70_RS20360, BC70_RS02825, BC70_RS06280, BC70_RS02765, BC70_RS09185, BC70_RS02865, BC70_RS02795, BC70_RS13415, BC70_RS02875, BC70_RS22750, BC70_RS08745, BC70_RS08740, BC70_RS06865, WP_000437371.1, WP_000239733.1, BC70_RS03575, BC70_RS08910, BC70_RS06920, BC70_RS10245, BC70_RS02185, BC70_RS06360, WP_001031057.1, BC70_RS02755, BC70_RS02190